AGORA2 Helicobacter pylori GAM83Bi: Beta-alanine metabolism
Organism: Helicobacter pylori GAM83Bi
5 reactions and 5 genes.
Reactions are grouped by the subsystem they have in other AGORA2 strains.

- 4-Aminobutanal + H2O + NAD+ => 4-Aminobutanoate + 2 H+ + NADH in the cytoplasm. Aminobutyraldehyde Dehydrogenase (EC 1.2.1.-, 1.2.1.19, 1.2.1.3), encoded by WP_001964969.1 or HMPREF1427_RS08895 or WP_001966315.1.
- 4-Aminobutanal + H2O + NADP+ <=> 4-Aminobutanoate + 2 H+ + NADPH in the cytoplasm. 4-Aminobutyraldehyde:nad[c]+ oxidoreductase (EC 1.2.1.3), encoded by WP_001964969.1.
- L-aspartate + H+ => beta-alanine + CO2 in the cytoplasm. Aspartate 1-Decarboxylase (EC 4.1.1.11, 4.1.1.15), encoded by 1159055.3.868.peg.
- Anserine + H2O <=> 3-Methylhistidine + beta-alanine in the cytoplasm. beta-Alanyl-N(pai)-methyl-L-histidine hydrolase, encoded by HMPREF1427_RS02775.
- beta-Aminopropion aldehyde + H2O + NAD+ => beta-alanine + 2 H+ + NADH in the cytoplasm. Beta-Aminopropion Aldehyde:NAD+ Oxidoreductase, encoded by WP_001964969.1.